NT5040 (franciscozorrilla/melanie_screen_GEMs): Pyruvate metabolism
Organism: an organism or community that the file does not name
12 reactions and 7 genes.
The model file names no subsystems; reactions are grouped by the subsystem or pathway that their identifiers have in BiGG, VMH, KEGG or MetaCyc, so a group may be only a fragment of its pathway.

reaction | equation | compartment | EC | gene rule | PMID
Acetate kinase | Acetate + ATP <=> Acetyl phosphate + ADP | cytosol | 2.7.2.15 | NZ_DS499513_1_65 | -
Phosphotransacetylase | Acetyl-CoA + Phosphate <=> Acetyl phosphate + CoA | cytosol | 2.3.1.8 | - | -
D-Lactaldehyde NAD+ oxidoreductase (glutathione-formylating) | Reduced glutathione + D-Lactaldehyde + NAD+ <=> H+ + (R)-S-Lactoylglutathione + NADH | cytosol | - | - | -
D-lactate dehydrogenase | D-Lactate + NAD+ <=> H+ + NADH + Pyruvate | cytosol | 1.1.1.28 | - | -
Pyruvate formate lyase | CoA + Pyruvate => Acetyl-CoA + Formate | cytosol | 2.3.1.54 | NZ_DS499539_1_34 or NZ_DS499539_1_35 or (NZ_DS499539_1_34 and NZ_DS499539_1_35) | -
Acetaldehyde dehydrogenase (acetylating) | Acetaldehyde + CoA + NAD+ <=> Acetyl-CoA + H+ + NADH | cytosol | 1.2.1.10 | NZ_DS499526_1_25 | -
Acetaldehyde dehydrogenase | Acetyl-CoA + 2 H+ + 2 NADH => CoA + Ethanol + 2 NAD+ | cytosol | - | NZ_DS499526_1_25 | -
Alcohol dehydrogenase (ethanol) | Ethanol + NAD+ <=> Acetaldehyde + H+ + NADH | cytosol | 1.1.1.71 | NZ_DS499526_1_25 | -
Pyruvate flavodoxin oxidoreductase | CoA + H+ + Pyruvate + Flavodoxin (oxidized) - obsolete => Acetyl-CoA + CO2 + Flavodoxin (reduced) - obsolete | cytosol | 1.2.7.-, 1.2.7.1 | - | -
Pyruvate synthase | CoA + 2 Flavodoxin semi oxidized + Pyruvate => Acetyl-CoA + CO2 + 2 Flavodoxin reduced + H+ | cytosol | - | - | -
Sodium transport out via ABC system | ATP [cytosol] + H2O [cytosol] + Sodium [cytosol] => ADP [cytosol] + H+ [cytosol] + Phosphate [cytosol] + Sodium [extracellular space] | several | 3.6.3.15, 3.6.3.7 | NZ_DS499537_1_10 | -
Oxaloacetate decarboxylase | H+ + Oxaloacetate => CO2 + Pyruvate | cytosol | 4.1.1.3 | NZ_DS499551_1_153 or (NZ_DS499540_1_2 and NZ_DS499551_1_153) | -